Biosynthesis of cofactors - Arsenophonus apicola ArsBeeUS (part 2 of 2)
KEGG pathway aet01240
Organism: Arsenophonus apicola ArsBeeUS (Prokaryotes > Bacteria > Enterobacteria > Arsenophonus)
Projected from a reference pathway through KEGG orthologs, so not all of it need apply to this organism.
Only part of this genome's gene assignments is listed here.

De novo pyrimidine biosynthesis, glutamine (+ PRPP) => UMP (module M00051, complete in this genome):
Step 5: Orotate + 5-Phospho-alpha-D-ribose 1-diphosphate => Orotidine 5'-phosphate. Orotidine 5'-phosphate + Diphosphate <=> Orotate + 5-Phospho-alpha-D-ribose 1-diphosphate (R01870, EC 2.4.2.10). Catalysed by orotate phosphoribosyltransferase: pyrE (LDL57_00600).
Step 6: Orotidine 5'-phosphate => UMP. Orotidine 5'-phosphate <=> UMP + CO2 (R00965, EC 4.1.1.23). Catalysed by orotidine-5'-phosphate decarboxylase: pyrF (LDL57_07805).

Pyrimidine ribonucleotide biosynthesis, UMP => UDP/UTP,CDP/CTP (module M00052, complete in this genome):
Step 1: UMP <=> UDP. ATP + UMP <=> ADP + UDP (R00158, EC 2.7.4.22). Catalysed by uridylate kinase: pyrH (LDL57_03655).
Step 2: UDP <=> UTP. ATP + UDP <=> ADP + UTP (R00156, EC 2.7.4.6). Catalysed by nucleoside-diphosphate kinase: ndk (LDL57_04485).
Step 3: UTP => CTP. ATP + UTP + Ammonia <=> ADP + Orthophosphate + CTP (R00571, EC 6.3.4.2). Catalysed by CTP synthase: pyrG (LDL57_03130). Alternatively: ATP + UTP + L-Glutamine + H2O <=> ADP + Orthophosphate + CTP + L-Glutamate (R00573, EC 6.3.4.2). Catalysed by CTP synthase: pyrG.
Step 4: CTP <=> CDP. ATP + CDP <=> ADP + CTP (R00570, EC 2.7.4.6). Catalysed by nucleoside-diphosphate kinase: ndk.

Coenzyme A biosynthesis, pantothenate => CoA (module M00120, complete in this genome):
Step 1: Pantothenate => D-4'-Phosphopantothenate. ATP + Pantothenate <=> ADP + D-4'-Phosphopantothenate (R03018, EC 2.7.1.33). Catalysed by type I pantothenate kinase: coaA (LDL57_14610).
Step 2: D-4'-Phosphopantothenate => (R)-4'-Phosphopantothenoyl-L-cysteine. CTP + D-4'-Phosphopantothenate + L-Cysteine <=> CMP + Diphosphate + (R)-4'-Phosphopantothenoyl-L-cysteine (R04231, EC 6.3.2.5). Catalysed by phosphopantothenoylcysteine decarboxylase / phosphopantothenate---cysteine ligase: coaBC (LDL57_00585).
Step 3: (R)-4'-Phosphopantothenoyl-L-cysteine => Pantetheine 4'-phosphate. (R)-4'-Phosphopantothenoyl-L-cysteine <=> Pantetheine 4'-phosphate + CO2 (R03269, EC 4.1.1.36). Catalysed by phosphopantothenoylcysteine decarboxylase / phosphopantothenate---cysteine ligase: coaBC.
Step 4: Pantetheine 4'-phosphate => Dephospho-CoA. ATP + Pantetheine 4'-phosphate <=> Diphosphate + Dephospho-CoA (R03035, EC 2.7.7.3). Catalysed by pantetheine-phosphate adenylyltransferase: coaD (LDL57_00530).
Step 5: Dephospho-CoA => CoA. ATP + Dephospho-CoA <=> ADP + CoA (R00130, EC 2.7.1.24). Catalysed by dephospho-CoA kinase: coaE (LDL57_12055).

Biotin biosynthesis, pimeloyl-ACP/CoA => biotin (module M00123, complete in this genome):
Step 1: Pimeloyl-[acyl-carrier protein] => 8-Amino-7-oxononanoate. Pimeloyl-[acyl-carrier protein] + L-Alanine <=> 8-Amino-7-oxononanoate + Acyl-carrier protein + CO2 (R10124, EC 2.3.1.47). Catalysed by 8-amino-7-oxononanoate synthase: bioF (LDL57_09485).
Step 2: New starting compound: Pimeloyl-CoA => 8-Amino-7-oxononanoate. Pimeloyl-CoA + L-Alanine <=> 8-Amino-7-oxononanoate + CoA + CO2 (R03210, EC 2.3.1.47). Catalysed by 8-amino-7-oxononanoate synthase: bioF.
Step 3: 8-Amino-7-oxononanoate => 7,8-Diaminononanoate. S-Adenosyl-L-methionine + 8-Amino-7-oxononanoate <=> S-Adenosyl-4-methylthio-2-oxobutanoate + 7,8-Diaminononanoate (R03231, EC 2.6.1.62). Catalysed by adenosylmethionine---8-amino-7-oxononanoate aminotransferase: bioA (LDL57_09495).
Step 4: 7,8-Diaminononanoate => Dethiobiotin. ATP + 7,8-Diaminononanoate + CO2 <=> ADP + Orthophosphate + Dethiobiotin (R03182, EC 6.3.3.3). Catalysed by dethiobiotin synthetase: bioD (LDL57_07915), bioD (LDL57_09475).
Step 5: Dethiobiotin => Biotin. Dethiobiotin + Sulfur donor + 2 S-Adenosyl-L-methionine + 2 e- + 2 H+ <=> Biotin + 2 L-Methionine + 2 5'-Deoxyadenosine (R01078, EC 2.8.1.6). Catalysed by biotin synthase: bioB (LDL57_09490).

Molybdenum cofactor biosynthesis, GTP => molybdenum cofactor (module M00880, complete in this genome):
Step 1: GTP => (8S)-3',8-Cyclo-7,8-dihydroguanosine 5'-triphosphate. GTP + S-Adenosyl-L-methionine + Reduced acceptor <=> (8S)-3',8-Cyclo-7,8-dihydroguanosine 5'-triphosphate + 5'-Deoxyadenosine + L-Methionine + Acceptor (R09394, EC 4.1.99.22). Catalysed by GTP 3',8-cyclase: moaA (LDL57_09460).
Step 2: (8S)-3',8-Cyclo-7,8-dihydroguanosine 5'-triphosphate => Precursor Z. (8S)-3',8-Cyclo-7,8-dihydroguanosine 5'-triphosphate + H2O <=> Precursor Z + Diphosphate (R11372, EC 4.6.1.17). Catalysed by cyclic pyranopterin monophosphate synthase: moaC (LDL57_09455).
Step 3: Precursor Z => Molybdopterin. Precursor Z + 2 Thiocarboxy-[sulfur-carrier protein] <=> Molybdopterin + 2 Sulfur-carrier protein (R09395, EC 2.8.1.12). Catalysed by molybdopterin synthase catalytic subunit: moaE (LDL57_09445).
Step 4: Molybdopterin => Adenylated molybdopterin. ATP + Molybdopterin <=> Diphosphate + Adenylated molybdopterin (R09726, EC 2.7.7.75). Catalysed by molybdopterin adenylyltransferase: mog (LDL57_12970).
Step 5: Adenylated molybdopterin => Molybdoenzyme molybdenum cofactor. Adenylated molybdopterin + Molybdate <=> Molybdoenzyme molybdenum cofactor + AMP + H2O (R09735, EC 2.10.1.1). Catalysed by molybdopterin molybdotransferase: moeA (LDL57_09365).

Adenine ribonucleotide biosynthesis, IMP => ADP,ATP (module M00049, complete in this genome):
Step 1: IMP => N6-(1,2-Dicarboxyethyl)-AMP. GTP + IMP + L-Aspartate <=> GDP + Orthophosphate + N6-(1,2-Dicarboxyethyl)-AMP (R01135, EC 6.3.4.4). Catalysed by adenylosuccinate synthase: LDL57_01180.
Step 2: N6-(1,2-Dicarboxyethyl)-AMP => AMP. N6-(1,2-Dicarboxyethyl)-AMP <=> Fumarate + AMP (R01083, EC 4.3.2.2). Catalysed by adenylosuccinate lyase: purB (LDL57_06125).
Step 3: AMP => ADP. ATP + AMP <=> 2 ADP (R00127, EC 2.7.4.3). Catalysed by adenylate kinase: adk (LDL57_12560).
Step 4: ADP => ATP. ATP + NDP <=> ADP + Nucleoside triphosphate (R00331, EC 2.7.4.6). Catalysed by nucleoside-diphosphate kinase: ndk.

Lipoic acid biosynthesis, plants and bacteria, octanoyl-ACP => dihydrolipoyl-E2/H (module M00881, complete in this genome):
Step 1: Octanoyl-[acp] => [Lipoyl-carrier protein E2]-N6-octanoyl-L-lysine. Octanoyl-[acp] + Lipoyl-carrier protein E2 <=> [Lipoyl-carrier protein E2]-N6-octanoyl-L-lysine + Acyl-carrier protein (R12427, EC 2.3.1.181). Catalysed by lipoyl(octanoyl) transferase: lipB (LDL57_10895).
Step 2: [Lipoyl-carrier protein E2]-N6-octanoyl-L-lysine => Enzyme N6-(dihydrolipoyl)lysine. [Lipoyl-carrier protein E2]-N6-octanoyl-L-lysine + [Fe-S] cluster scaffold protein carrying a [4Fe-4S]2+ cluster + 2 S-Adenosyl-L-methionine + 2 Reduced [2Fe-2S] ferredoxin + 8 H+ <=> Enzyme N6-(dihydrolipoyl)lysine + [Fe-S] cluster scaffold protein + 2 Hydrogen sulfide + 4 Fe2+ + 2 L-Methionine + 2 5'-Deoxyadenosine + 2 Oxidized [2Fe-2S] ferredoxin (R12423, EC 2.8.1.8). Catalysed by lipoyl synthase: lipA (LDL57_10900).
Step 3: From the substrate of step 1: Octanoyl-[acp] => [Glycine cleavage system H]-N6-octanoyl-L-lysine. Octanoyl-[acp] + Glycine cleavage system H <=> [Glycine cleavage system H]-N6-octanoyl-L-lysine + Acyl-carrier protein (R12428, EC 2.3.1.181). Catalysed by lipoyl(octanoyl) transferase: lipB.
Step 4: [Glycine cleavage system H]-N6-octanoyl-L-lysine => Dihydrolipoylprotein. [Glycine cleavage system H]-N6-octanoyl-L-lysine + [Fe-S] cluster scaffold protein carrying a [4Fe-4S]2+ cluster + 2 S-Adenosyl-L-methionine + 2 Reduced [2Fe-2S] ferredoxin + 8 H+ <=> Dihydrolipoylprotein + [Fe-S] cluster scaffold protein + 2 Hydrogen sulfide + 4 Fe2+ + 2 L-Methionine + 2 5'-Deoxyadenosine + 2 Oxidized [2Fe-2S] ferredoxin (R12424, EC 2.8.1.8). Catalysed by lipoyl synthase: lipA.

Glutathione biosynthesis, glutamate => glutathione (module M00118, complete in this genome):
Step 1: L-Glutamate => gamma-L-Glutamyl-L-cysteine. ATP + L-Glutamate + L-Cysteine <=> ADP + Orthophosphate + gamma-L-Glutamyl-L-cysteine (R00894, EC 6.3.2.2). Catalysed by glutamate---cysteine ligase: gshA (LDL57_02430).
Step 2: gamma-L-Glutamyl-L-cysteine => Glutathione. ATP + gamma-L-Glutamyl-L-cysteine + Glycine <=> ADP + Orthophosphate + Glutathione (R00497, EC 6.3.2.3). Catalysed by glutathione synthase: gshB (LDL57_02625).

Thiamine biosynthesis, prokaryotes, AIR (+ DXP/tyrosine) => TMP/TPP (module M00127, partly present):
Step 1: Sulfur-carrier protein => Adenylyl-[sulfur-carrier protein]. Reaction R07459.
Step 2: Adenylyl-[sulfur-carrier protein] => Thiocarboxy-[sulfur-carrier protein]. [Enzyme]-S-sulfanylcysteine + Adenylyl-[sulfur-carrier protein] + Reduced acceptor <=> AMP + Thiocarboxy-[sulfur-carrier protein] + [Enzyme]-cysteine + Acceptor (R07461, EC 2.8.1.4). Catalysed by tRNA uracil 4-sulfurtransferase: thiI (LDL57_12750).
Step 3: New starting compound: L-Tyrosine => Iminoglycine. L-Tyrosine + S-Adenosyl-L-methionine + Reduced acceptor <=> Iminoglycine + 4-Cresol + 5'-Deoxyadenosine + L-Methionine + Acceptor (R10246, EC 4.1.99.19). Catalysed by 2-iminoacetate synthase: thiH (LDL57_14710).
Step 4: 1-Deoxy-D-xylulose 5-phosphate + Iminoglycine + Thiocarboxy-[sulfur-carrier protein] => 2-[(2R,5Z)-2-Carboxy-4-methylthiazol-5(2H)-ylidene]ethyl phosphate. 1-Deoxy-D-xylulose 5-phosphate + Iminoglycine + Thiocarboxy-[sulfur-carrier protein] <=> 2-[(2R,5Z)-2-Carboxy-4-methylthiazol-5(2H)-ylidene]ethyl phosphate + Sulfur-carrier protein + 2 H2O (R10247, EC 2.8.1.10). Catalysed by thiazole synthase: LDL57_14705.
Step 5: 2-[(2R,5Z)-2-Carboxy-4-methylthiazol-5(2H)-ylidene]ethyl phosphate => 2-(2-Carboxy-4-methylthiazol-5-yl)ethyl phosphate. Reaction R09977.
Step 6: New starting compound: Aminoimidazole ribotide => 4-Amino-2-methyl-5-(phosphooxymethyl)pyrimidine. Reaction R03472.
Step 7: 4-Amino-2-methyl-5-(phosphooxymethyl)pyrimidine => 4-Amino-5-hydroxymethyl-2-methylpyrimidine diphosphate. ATP + 4-Amino-2-methyl-5-(phosphooxymethyl)pyrimidine <=> ADP + 4-Amino-5-hydroxymethyl-2-methylpyrimidine diphosphate (R04509, EC 2.7.4.7). Catalysed by hydroxymethylpyrimidine/phosphomethylpyrimidine kinase: thiD (LDL57_09195).
Step 8: 4-Amino-5-hydroxymethyl-2-methylpyrimidine diphosphate + 2-(2-Carboxy-4-methylthiazol-5-yl)ethyl phosphate => Thiamin monophosphate. 4-Amino-5-hydroxymethyl-2-methylpyrimidine diphosphate + 2-(2-Carboxy-4-methylthiazol-5-yl)ethyl phosphate <=> Thiamin monophosphate + Diphosphate + CO2 (R10712, EC 2.5.1.3). Catalysed by thiamine-phosphate pyrophosphorylase: thiE (LDL57_14690).
Step 9: Thiamin monophosphate => Thiamin diphosphate. ATP + Thiamin monophosphate <=> ADP + Thiamin diphosphate (R00617, EC 2.7.4.16). Catalysed by thiamine-monophosphate kinase: thiL (LDL57_12775).

C1-unit interconversion, prokaryotes (module M00140, partly present):
Step 1: Tetrahydrofolate => 5,10-Methylenetetrahydrofolate. 5,10-Methylenetetrahydrofolate + Glycine + H2O <=> Tetrahydrofolate + L-Serine (R00945, EC 2.1.2.1). Catalysed by glycine hydroxymethyltransferase: LDL57_04410.
Step 2: 5,10-Methylenetetrahydrofolate <=> 5,10-Methenyltetrahydrofolate. 5,10-Methylenetetrahydrofolate + NADP+ <=> 5,10-Methenyltetrahydrofolate + NADPH (R01220, EC 1.5.1.5). Catalysed by methylenetetrahydrofolate dehydrogenase (NADP+) / methenyltetrahydrofolate cyclohydrolase: folD (LDL57_12445).
Step 3: 5,10-Methenyltetrahydrofolate <=> 10-Formyltetrahydrofolate. 5,10-Methenyltetrahydrofolate + H2O <=> 10-Formyltetrahydrofolate + H+ (R01655, EC 3.5.4.9). Catalysed by methylenetetrahydrofolate dehydrogenase (NADP+) / methenyltetrahydrofolate cyclohydrolase: folD.
Step 4: 10-Formyltetrahydrofolate => Tetrahydrofolate. Reaction R00943.

NAD biosynthesis, aspartate => quinolinate => NAD (module M00115, partly present):
Step 1: L-Aspartate => Iminoaspartate. L-Aspartate + Oxygen <=> Iminoaspartate + Hydrogen peroxide (R00481, EC 1.4.3.16). Catalysed by L-aspartate oxidase: nadB (LDL57_04295).
Step 2: Iminoaspartate => Quinolinate. Reaction R04292.
Step 3: Quinolinate => Nicotinate D-ribonucleotide. Reaction R03348.
Step 4: Nicotinate D-ribonucleotide => Deamino-NAD+. ATP + Nicotinate D-ribonucleotide <=> Diphosphate + Deamino-NAD+ (R03005, EC 2.7.7.18). Catalysed by nicotinate-nucleotide adenylyltransferase: nadD (LDL57_10855).
Step 5: Deamino-NAD+ => NAD+. ATP + Deamino-NAD+ + L-Glutamine + H2O <=> AMP + Diphosphate + NAD+ + L-Glutamate (R00257, EC 6.3.5.1). Catalysed by NAD+ synthase (glutamine-hydrolysing): LDL57_04395.

Further reactions:
* Uroporphyrinogen III => Precorrin 2. 2 S-Adenosyl-L-methionine + Uroporphyrinogen III <=> 2 S-Adenosyl-L-homocysteine + Precorrin 2 (R03194, EC 2.1.1.107). Catalysed by uroporphyrin-III C-methyltransferase: hemX (LDL57_01030).
* Coproporphyrin III => Fe-coproporphyrin III. Fe-coproporphyrin III + 2 H+ <=> Coproporphyrin III + Fe2+ (R11329, EC 4.99.1.9). Catalysed by protoporphyrin/coproporphyrin ferrochelatase: hemH.
* D-Fructose 6-phosphate => D-Mannose 6-phosphate. D-Mannose 6-phosphate <=> D-Fructose 6-phosphate (R00772, EC 5.3.1.8). Catalysed by mannose-6-phosphate isomerase: manA (LDL57_07880).
* D-Glucose 1-phosphate => UDP-glucose. UTP + D-Glucose 1-phosphate <=> Diphosphate + UDP-glucose (R00289, EC 2.7.7.9). Catalysed by UTP--glucose-1-phosphate uridylyltransferase: galU (LDL57_07655).
* UDP-glucose => UDP-glucuronate. UDP-glucose + H2O + 2 NAD+ <=> UDP-glucuronate + 2 NADH + 2 H+ (R00286, EC 1.1.1.22). Catalysed by UDPglucose 6-dehydrogenase: LDL57_15410.
* L-Valine <=> 3-Methyl-2-oxobutanoic acid. L-Valine + 2-Oxoglutarate <=> 3-Methyl-2-oxobutanoic acid + L-Glutamate (R01214, EC 2.6.1.42). Catalysed by branched-chain amino acid aminotransferase: LDL57_00875.
* 8-Amino-7-(carboxyamino)nonanoate => Dethiobiotin. 8-Amino-7-(carboxyamino)nonanoate + ATP <=> Dethiobiotin + ADP + Orthophosphate (R12934, EC 6.3.3.3). Catalysed by dethiobiotin synthetase: bioD.
* Chorismate => 4-Amino-4-deoxychorismate. Chorismate + L-Glutamine <=> 4-Amino-4-deoxychorismate + L-Glutamate (R01716, EC 2.6.1.85). Catalysed by para-aminobenzoate synthetase component II: LDL57_14885; para-aminobenzoate synthetase component I: pabB (LDL57_09020).
* 4-Amino-4-deoxychorismate => 4-Aminobenzoate. 4-Amino-4-deoxychorismate <=> 4-Aminobenzoate + Pyruvate (R05553, EC 4.1.3.38). Catalysed by 4-amino-4-deoxychorismate lyase: pabC (LDL57_05965).
* Heme => Heme O. Heme + H2O + trans,trans-Farnesyl diphosphate <=> Heme O + Diphosphate (R07411, EC 2.5.1.141). Catalysed by heme o synthase: cyoE (LDL57_12730).
* GTP => 7,8-Dihydroneopterin 3'-triphosphate. GTP + H2O <=> 7,8-Dihydroneopterin 3'-triphosphate + Formate (R00424, EC 3.5.4.16). Catalysed by GTP cyclohydrolase IA: folE.
* 7,8-Dihydroneopterin 3'-triphosphate => 6-Pyruvoyltetrahydropterin. 7,8-Dihydroneopterin 3'-triphosphate <=> 6-Pyruvoyltetrahydropterin + Triphosphate (R04286, EC 4.2.3.12). Catalysed by 6-pyruvoyltetrahydropterin/6-carboxytetrahydropterin synthase: queD (LDL57_03480).
* 4-Methyl-5-(2-phosphooxyethyl)thiazole + 4-Amino-5-hydroxymethyl-2-methylpyrimidine diphosphate => Thiamin monophosphate. 4-Amino-5-hydroxymethyl-2-methylpyrimidine diphosphate + 4-Methyl-5-(2-phosphooxyethyl)thiazole <=> Diphosphate + Thiamin monophosphate (R03223, EC 2.5.1.3). Catalysed by thiamine-phosphate pyrophosphorylase: thiE.
* NAD+ => NADP+. ATP + NAD+ <=> ADP + NADP+ (R00104, EC 2.7.1.23). Catalysed by NAD+ kinase: nadK (LDL57_04270).
* Dihydrofolate <=> Folate. Dihydrofolate + NAD+ <=> Folate + NADH + H+ (R02235, EC 1.5.1.3). Catalysed by dihydrofolate reductase: folA.
* Folate => Tetrahydrofolate. Tetrahydrofolate + 2 NAD+ <=> Folate + 2 NADH + 2 H+ (R00937, EC 1.5.1.3). Catalysed by dihydrofolate reductase: folA.
* Tetrahydrofolate <=> THF-L-glutamate. ATP + Tetrahydrofolate + L-Glutamate <=> ADP + Orthophosphate + THF-L-glutamate (R00942, EC 6.3.2.17). Catalysed by dihydrofolate synthase / folylpolyglutamate synthase: folC.
* Folate => Tetrahydrofolate. Tetrahydrofolate + 2 NADP+ <=> Folate + 2 NADPH + 2 H+ (R00940, EC 1.5.1.3). Catalysed by dihydrofolate reductase: folA.
* Dihydrofolate <=> Folate. Dihydrofolate + NADP+ <=> Folate + NADPH + H+ (R02236, EC 1.5.1.3). Catalysed by dihydrofolate reductase: folA.
* UDP-glucuronate <=> UDP-D-galacturonate (R01385, EC 5.1.3.6). Catalysed by UDP-glucuronate 4-epimerase: LDL57_15415.
* 4-Amino-5-hydroxymethyl-2-methylpyrimidine => 4-Amino-2-methyl-5-(phosphooxymethyl)pyrimidine. ATP + 4-Amino-5-hydroxymethyl-2-methylpyrimidine <=> ADP + 4-Amino-2-methyl-5-(phosphooxymethyl)pyrimidine (R03471, EC 2.7.1.49). Catalysed by hydroxymethylpyrimidine/phosphomethylpyrimidine kinase: thiD.
* Enzyme N6-(dihydrolipoyl)lysine <=> Enzyme N6-(lipoyl)lysine. Enzyme N6-(dihydrolipoyl)lysine + NAD+ <=> Enzyme N6-(lipoyl)lysine + NADH + H+ (R07618, EC 1.8.1.4). Catalysed by dihydrolipoyl dehydrogenase: lpdA (LDL57_12010).
* Pyridoxal <=> Pyridoxal phosphate. ATP + Pyridoxal <=> ADP + Pyridoxal phosphate (R00174, EC 2.7.1.35). Catalysed by pyridoxine kinase: pdxY (LDL57_07435).
* L-Methionine => S-Adenosyl-L-methionine. Orthophosphate + Diphosphate + S-Adenosyl-L-methionine <=> ATP + L-Methionine + H2O (R00177, EC 2.5.1.6). Catalysed by S-adenosylmethionine synthetase: metK (LDL57_12240).
* Nicotinamide => Nicotinate. Nicotinamide + H2O <=> Nicotinate + Ammonia (R01268, EC 3.5.1.19). Catalysed by nicotinamidase/pyrazinamidase: pncA (LDL57_07605).
* Nicotinate => Nicotinate D-ribonucleotide. Nicotinate D-ribonucleotide + Diphosphate + ADP + Orthophosphate <=> Nicotinate + 5-Phospho-alpha-D-ribose 1-diphosphate + ATP + H2O + H+ (R01724, EC 6.3.4.21). Catalysed by nicotinate phosphoribosyltransferase: pncB (LDL57_10100).
* Pyridoxine <=> Pyridoxine phosphate. ATP + Pyridoxine <=> ADP + Pyridoxine phosphate (R01909, EC 2.7.1.35). Catalysed by pyridoxine kinase: pdxY.
* L-Cysteine => [Enzyme]-S-sulfanylcysteine. [Enzyme]-cysteine + L-Cysteine <=> [Enzyme]-S-sulfanylcysteine + L-Alanine (R07460, EC 2.8.1.7). Catalysed by cysteine desulfurase: LDL57_04440.
* Octanoic acid => [Lipoyl-carrier protein E2]-N6-octanoyl-L-lysine. ATP + Octanoic acid + Lipoyl-carrier protein E2 <=> [Lipoyl-carrier protein E2]-N6-octanoyl-L-lysine + AMP + Diphosphate (R12429, EC 6.3.1.20). Catalysed by lipoate---protein ligase: LDL57_09065.
* 7,8-Dihydrobiopterin => Tetrahydrobiopterin. Tetrahydrobiopterin + NADP+ <=> 7,8-Dihydrobiopterin + NADPH + H+ (R11765, EC 1.5.1.3). Catalysed by dihydrofolate reductase: folA.
* THF-polyglutamate <=> THF-polyglutamate. ATP + THF-polyglutamate(n) + L-Glutamate <=> ADP + Orthophosphate + THF-polyglutamate(n+1) (R04241, EC 6.3.2.17). Catalysed by dihydrofolate synthase / folylpolyglutamate synthase: folC.

Modules complete in this genome:
* Riboflavin biosynthesis, plants and bacteria, GTP => riboflavin/FMN/FAD (M00125)
* Tetrahydrofolate biosynthesis, GTP => THF (M00126)
* Adenine ribonucleotide biosynthesis, IMP => ADP,ATP (M00049)
* De novo pyrimidine biosynthesis, glutamine (+ PRPP) => UMP (M00051)
* Pyrimidine ribonucleotide biosynthesis, UMP => UDP/UTP,CDP/CTP (M00052)
* Menaquinone biosynthesis, chorismate (+ polyprenyl-PP) => menaquinol (M00116)
* Ubiquinone biosynthesis, prokaryotes, chorismate (+ polyprenyl-PP) => ubiquinol (M00117)
* Glutathione biosynthesis, glutamate => glutathione (M00118)
* Coenzyme A biosynthesis, pantothenate => CoA (M00120)
* Heme biosynthesis, plants and bacteria, glutamate => heme (M00121)
* Biotin biosynthesis, pimeloyl-ACP/CoA => biotin (M00123)
* Pyridoxal phosphate biosynthesis, erythrose-4P => pyridoxal-P (M00124)
* Pimeloyl-ACP biosynthesis, BioC-BioH pathway, malonyl-ACP => pimeloyl-ACP (M00572)
* Lipoic acid biosynthesis, plants and bacteria, octanoyl-ACP => dihydrolipoyl-E2/H (M00881)
* Molybdenum cofactor biosynthesis, GTP => molybdenum cofactor (M00880)
